A KEGG organism pathway
Organism: Aedoeadaptatus ivorii (Prokaryotes > Bacteria > other Bacillota > Aedoeadaptatus)
The steps and any description are KEGG's general ones. This genome's genes are matched to them by orthology.

Reaction sequence 1
1. L-Aspartate <=> 4-Phospho-L-aspartate. ATP + L-Aspartate <=> ADP + 4-Phospho-L-aspartate (R00480, EC 2.7.2.4). Catalysed by aspartate kinase: thrA (NCTC13079_00608).
2. 4-Phospho-L-aspartate <=> L-Aspartate 4-semialdehyde. L-Aspartate 4-semialdehyde + Orthophosphate + NADP+ <=> 4-Phospho-L-aspartate + NADPH + H+ (R02291, EC 1.2.1.11). Catalysed by aspartate-semialdehyde dehydrogenase: asd (NCTC13079_00088).
3. L-Aspartate 4-semialdehyde <=> L-Homoserine. L-Homoserine + NAD+ <=> L-Aspartate 4-semialdehyde + NADH + H+ (R01773, EC 1.1.1.3). Catalysed by homoserine dehydrogenase: hom (NCTC13079_00089). Alternatively: L-Homoserine + NADP+ <=> L-Aspartate 4-semialdehyde + NADPH + H+ (R01775, EC 1.1.1.3). Catalysed by homoserine dehydrogenase: hom.
4. L-Homoserine <=> O-Phospho-L-homoserine. ATP + L-Homoserine <=> ADP + O-Phospho-L-homoserine (R01771, EC 2.7.1.39). Catalysed by homoserine kinase: thrB (NCTC13079_00564).
5. O-Phospho-L-homoserine <=> L-Threonine. O-Phospho-L-homoserine + H2O <=> L-Threonine + Orthophosphate (R01466, EC 4.2.3.1). Catalysed by threonine synthase: thrC (NCTC13079_00563).

Reaction sequence 2
1. Dimethylallyl diphosphate + Isopentenyl diphosphate <=> Geranyl diphosphate. Dimethylallyl diphosphate + Isopentenyl diphosphate <=> Diphosphate + Geranyl diphosphate (R01658, EC 2.5.1.1). Catalysed by geranylgeranyl diphosphate synthase, type II: NCTC13079_00740.
2. Geranyl diphosphate + Isopentenyl diphosphate <=> trans,trans-Farnesyl diphosphate. Geranyl diphosphate + Isopentenyl diphosphate <=> Diphosphate + trans,trans-Farnesyl diphosphate (R02003, EC 2.5.1.10). Catalysed by geranylgeranyl diphosphate synthase, type II: NCTC13079_00740.
3. trans,trans-Farnesyl diphosphate + Isopentenyl diphosphate <=> Geranylgeranyl diphosphate. trans,trans-Farnesyl diphosphate + Isopentenyl diphosphate <=> Diphosphate + Geranylgeranyl diphosphate (R02061, EC 2.5.1.29). Catalysed by geranylgeranyl diphosphate synthase, type II: NCTC13079_00740.

Reaction sequence 3
1. L-Serine <=> O-Acetyl-L-serine. L-Serine + Acetyl-CoA <=> O-Acetyl-L-serine + CoA (R00586, EC 2.3.1.30). Catalysed by serine O-acetyltransferase: cysE (NCTC13079_01530).
2. O-Acetyl-L-serine + Hydrogen sulfide <=> L-Cysteine. O-Acetyl-L-serine + Hydrogen sulfide <=> L-Cysteine + Acetate (R00897, EC 2.5.1.47). Catalysed by cysteine synthase: cysK (NCTC13079_01531).

Reaction sequence 4 (genes listed for only part of it)
1. GTP <=> 2,5-Diamino-6-(5-phospho-D-ribosylamino)pyrimidin-4(3H)-one. GTP + 4 H2O <=> Formate + 2,5-Diamino-6-(5-phospho-D-ribosylamino)pyrimidin-4(3H)-one + 2 Orthophosphate (R00425, EC 3.5.4.25). Catalysed by 3,4-dihydroxy 2-butanone 4-phosphate synthase / GTP cyclohydrolase II: ribBA (NCTC13079_00487).
2. 2,5-Diamino-6-(5-phospho-D-ribosylamino)pyrimidin-4(3H)-one <=> 5-Amino-6-(5'-phosphoribosylamino)uracil. 2,5-Diamino-6-(5-phospho-D-ribosylamino)pyrimidin-4(3H)-one + H2O <=> 5-Amino-6-(5'-phosphoribosylamino)uracil + Ammonia (R03459, EC 3.5.4.26). Catalysed by diaminohydroxyphosphoribosylaminopyrimidine deaminase / 5-amino-6-(5-phosphoribosylamino)uracil reductase: ribD (NCTC13079_00485).
3. 5-Amino-6-(5'-phosphoribosylamino)uracil <=> 5-Amino-6-(5'-phospho-D-ribitylamino)uracil. 5-Amino-6-(5'-phospho-D-ribitylamino)uracil + NADP+ <=> 5-Amino-6-(5'-phosphoribosylamino)uracil + NADPH + H+ (R03458, EC 1.1.1.193). Catalysed by diaminohydroxyphosphoribosylaminopyrimidine deaminase / 5-amino-6-(5-phosphoribosylamino)uracil reductase: ribD.
4. 5-Amino-6-(5'-phospho-D-ribitylamino)uracil <=> 5-Amino-6-(1-D-ribitylamino)uracil. Reaction R07280. No gene is listed for this step.
5. New starting compound: D-Ribulose 5-phosphate <=> L-3,4-Dihydroxybutan-2-one 4-phosphate. D-Ribulose 5-phosphate <=> L-3,4-Dihydroxybutan-2-one 4-phosphate + Formate (R07281, EC 4.1.99.12). Catalysed by 3,4-dihydroxy 2-butanone 4-phosphate synthase / GTP cyclohydrolase II: ribBA.
6. 5-Amino-6-(1-D-ribitylamino)uracil + L-3,4-Dihydroxybutan-2-one 4-phosphate <=> 6,7-Dimethyl-8-(D-ribityl)lumazine. 5-Amino-6-(1-D-ribitylamino)uracil + L-3,4-Dihydroxybutan-2-one 4-phosphate <=> 6,7-Dimethyl-8-(D-ribityl)lumazine + 2 H2O + Orthophosphate (R04457, EC 2.5.1.78). Catalysed by 6,7-dimethyl-8-ribityllumazine synthase: ribH (NCTC13079_00488).
7. 6,7-Dimethyl-8-(D-ribityl)lumazine <=> Riboflavin. 2 6,7-Dimethyl-8-(D-ribityl)lumazine <=> Riboflavin + 5-Amino-6-(1-D-ribitylamino)uracil (R00066, EC 2.5.1.9). Catalysed by riboflavin synthase: ribE (NCTC13079_00486).
8. Riboflavin <=> FMN. ATP + Riboflavin <=> ADP + FMN (R00549, EC 2.7.1.26). Catalysed by riboflavin kinase / FMN adenylyltransferase: ribF (NCTC13079_00806).
9. FMN <=> FAD. ATP + FMN <=> Diphosphate + FAD (R00161, EC 2.7.7.2). Catalysed by riboflavin kinase / FMN adenylyltransferase: ribF.

Reaction sequence 5 (genes listed for only part of it)
1. D-Glyceraldehyde 3-phosphate + Pyruvate <=> 1-Deoxy-D-xylulose 5-phosphate. Reaction R05636. No gene is listed for this step.
2. 1-Deoxy-D-xylulose 5-phosphate <=> 2-C-Methyl-D-erythritol 4-phosphate. Reaction R05688. No gene is listed for this step.
3. 2-C-Methyl-D-erythritol 4-phosphate <=> 4-(Cytidine 5'-diphospho)-2-C-methyl-D-erythritol. 2-C-Methyl-D-erythritol 4-phosphate + CTP <=> 4-(Cytidine 5'-diphospho)-2-C-methyl-D-erythritol + Diphosphate (R05633, EC 2.7.7.60). Catalysed by 2-C-methyl-D-erythritol 4-phosphate cytidylyltransferase: ispD2 (NCTC13079_00837).
4. 4-(Cytidine 5'-diphospho)-2-C-methyl-D-erythritol <=> 2-Phospho-4-(cytidine 5'-diphospho)-2-C-methyl-D-erythritol. 4-(Cytidine 5'-diphospho)-2-C-methyl-D-erythritol + ATP <=> 2-Phospho-4-(cytidine 5'-diphospho)-2-C-methyl-D-erythritol + ADP (R05634, EC 2.7.1.148). Catalysed by 4-diphosphocytidyl-2-C-methyl-D-erythritol kinase: ispE (NCTC13079_01065).
5. 2-Phospho-4-(cytidine 5'-diphospho)-2-C-methyl-D-erythritol <=> 2-C-Methyl-D-erythritol 2,4-cyclodiphosphate. 2-Phospho-4-(cytidine 5'-diphospho)-2-C-methyl-D-erythritol <=> 2-C-Methyl-D-erythritol 2,4-cyclodiphosphate + CMP (R05637, EC 4.6.1.12). Catalysed by 2-C-methyl-D-erythritol 2,4-cyclodiphosphate synthase: ispF (NCTC13079_00836).
6. 2-C-Methyl-D-erythritol 2,4-cyclodiphosphate <=> 1-Hydroxy-2-methyl-2-butenyl 4-diphosphate. 2-C-Methyl-D-erythritol 2,4-cyclodiphosphate + 2 Reduced ferredoxin <=> 1-Hydroxy-2-methyl-2-butenyl 4-diphosphate + H2O + 2 Oxidized ferredoxin (R08689, EC 1.17.7.1). Catalysed by (E)-4-hydroxy-3-methylbut-2-enyl-diphosphate synthase: ispG (NCTC13079_00797). Alternatively: 1-Hydroxy-2-methyl-2-butenyl 4-diphosphate + H2O + Oxidized flavodoxin <=> 2-C-Methyl-D-erythritol 2,4-cyclodiphosphate + Reduced flavodoxin (R10859, EC 1.17.7.3). Catalysed by (E)-4-hydroxy-3-methylbut-2-enyl-diphosphate synthase: ispG.
7. 1-Hydroxy-2-methyl-2-butenyl 4-diphosphate <=> Isopentenyl diphosphate. 1-Hydroxy-2-methyl-2-butenyl 4-diphosphate + 2 Reduced ferredoxin + 2 H+ <=> Isopentenyl diphosphate + 2 Oxidized ferredoxin + H2O (R05884, EC 1.17.7.4). Catalysed by 4-hydroxy-3-methylbut-2-en-1-yl diphosphate reductase: ypfD (NCTC13079_00754).
8. Isopentenyl diphosphate <=> Dimethylallyl diphosphate (R01123, EC 5.3.3.2). Catalysed by isopentenyl-diphosphate Delta-isomerase: fni (NCTC13079_01203).

Reaction sequence 6 (genes listed for only part of it)
1. D-Glucose 1-phosphate <=> ADP-glucose. ATP + D-Glucose 1-phosphate <=> Diphosphate + ADP-glucose (R00948, EC 2.7.7.27). Catalysed by glucose-1-phosphate adenylyltransferase: glgC_1 (NCTC13079_00166), glgC_2 (NCTC13079_00167).
2. ADP-glucose <=> Amylose. ADP-glucose + Amylose <=> ADP + Amylose (R02421, EC 2.4.1.21). Catalysed by starch synthase: glgA (NCTC13079_00168).
3. Amylose <=> Starch (R02110, EC 2.4.1.18). Catalysed by 1,4-alpha-glucan branching enzyme: glgB (NCTC13079_00165).
4. Starch <=> Maltodextrin. Reaction R11261. No gene is listed for this step.
5. Maltodextrin <=> 1-alpha-D-[(1->4)-alpha-D-Glucosyl](n-1)-alpha-D-glucopyranoside. Reaction R01824. No gene is listed for this step.
6. 1-alpha-D-[(1->4)-alpha-D-Glucosyl](n-1)-alpha-D-glucopyranoside <=> alpha,alpha-Trehalose. Reaction R11256. No gene is listed for this step.

Further reactions
  Acetyl-CoA <=> Acetoacetyl-CoA. 2 Acetyl-CoA <=> CoA + Acetoacetyl-CoA (R00238, EC 2.3.1.9). Catalysed by acetyl-CoA C-acetyltransferase: thlA (NCTC13079_01505).
  L-Histidinol phosphate <=> L-Histidinol. L-Histidinol phosphate + H2O <=> L-Histidinol + Orthophosphate (R03013, EC 3.1.3.15). Catalysed by histidinol-phosphatase (PHP family): NCTC13079_01413.
  Porphobilinogen <=> Hydroxymethylbilane. 4 Porphobilinogen + H2O <=> Hydroxymethylbilane + 4 Ammonia (R00084, EC 2.5.1.61). Catalysed by hydroxymethylbilane synthase: hemC (NCTC13079_00961).
  Hydroxymethylbilane <=> Uroporphyrinogen III. Hydroxymethylbilane <=> Uroporphyrinogen III + H2O (R03165, EC 4.2.1.75). Catalysed by uroporphyrinogen III methyltransferase / synthase: cysG (NCTC13079_00962).
  Coproporphyrinogen III <=> Protoporphyrinogen IX. Coproporphyrinogen III + 2 S-Adenosyl-L-methionine <=> Protoporphyrinogen IX + 2 CO2 + 2 L-Methionine + 2 5'-Deoxyadenosine (R06895, EC 1.3.98.3). Catalysed by oxygen-independent coproporphyrinogen III oxidase: hemZ_2 (NCTC13079_00848).
  Hydrogen peroxide <=> Oxygen. 2 Hydrogen peroxide <=> Oxygen + 2 H2O (R00009, EC 1.11.1.6). Catalysed by catalase: katE (NCTC13079_01299).
  Glyoxylate + L-Glutamate <=> 2-Oxoglutarate + Glycine. Glycine + 2-Oxoglutarate <=> Glyoxylate + L-Glutamate (R00372, EC 2.6.1.-). Catalysed by 2-aminoadipate transaminase: lysN (NCTC13079_00084).
  Glycine <=> L-Serine. 5,10-Methylenetetrahydrofolate + Glycine + H2O <=> Tetrahydrofolate + L-Serine (R00945, EC 2.1.2.1). Catalysed by glycine hydroxymethyltransferase: glyA (NCTC13079_00711).
  Uroporphyrinogen III <=> Precorrin 2. 2 S-Adenosyl-L-methionine + Uroporphyrinogen III <=> 2 S-Adenosyl-L-homocysteine + Precorrin 2 (R03194, EC 2.1.1.107). Catalysed by uroporphyrinogen III methyltransferase / synthase: cysG.
  Precorrin 2 <=> Sirohydrochlorin. Precorrin 2 + NAD+ <=> Sirohydrochlorin + NADH + H+ (R03947, EC 1.3.1.76). Catalysed by precorrin-2 dehydrogenase: sirC (NCTC13079_00960).
  Anthraniloyl-CoA <=> 2-Methylquinolin-4-ol. Anthraniloyl-CoA + 2 Malonyl-CoA <=> 2-Methylquinolin-4-ol + 3 CO2 + 3 CoA (R12049, EC 2.3.1.-). Catalysed by acyl carrier protein: acpP (NCTC13079_00878).
  L-Methionine <=> S-Adenosyl-L-methionine. Orthophosphate + Diphosphate + S-Adenosyl-L-methionine <=> ATP + L-Methionine + H2O (R00177, EC 2.5.1.6). Catalysed by S-adenosylmethionine synthetase: metK (NCTC13079_01322).
  Shikimate 3-phosphate <=> 5-O-(1-Carboxyvinyl)-3-phosphoshikimate. Phosphoenolpyruvate + Shikimate 3-phosphate <=> Orthophosphate + 5-O-(1-Carboxyvinyl)-3-phosphoshikimate (R03460, EC 2.5.1.19). Catalysed by 3-phosphoshikimate 1-carboxyvinyltransferase: aroA (NCTC13079_01427).
  5-O-(1-Carboxyvinyl)-3-phosphoshikimate <=> Chorismate. 5-O-(1-Carboxyvinyl)-3-phosphoshikimate <=> Chorismate + Orthophosphate (R01714, EC 4.2.3.5). Catalysed by chorismate synthase: aroC (NCTC13079_01426).
  Acetyl-CoA + Oxaloacetate <=> Citrate. Citrate + CoA <=> Acetyl-CoA + H2O + Oxaloacetate (R00351, EC 2.3.3.1, 2.3.3.5). Catalysed by citrate synthase: gltA (NCTC13079_01417).
  Citrate <=> cis-Aconitate. Citrate <=> cis-Aconitate + H2O (R01325, EC 4.2.1.3). Catalysed by aconitate hydratase: dmdA (NCTC13079_01415).
  cis-Aconitate <=> Isocitrate. Isocitrate <=> cis-Aconitate + H2O (R01900, EC 4.2.1.3). Catalysed by aconitate hydratase: dmdA.
  Ammonia <=> L-Glutamine. ATP + L-Glutamate + Ammonia <=> ADP + Orthophosphate + L-Glutamine (R00253, EC 6.3.1.2). Catalysed by glutamine synthetase: glnA (NCTC13079_01564).
  L-Glutamine <=> Carbamoyl phosphate. 2 ATP + L-Glutamine + HCO3- + H2O <=> 2 ADP + Orthophosphate + L-Glutamate + Carbamoyl phosphate (R00575, EC 6.3.5.5). Catalysed by carbamoyl-phosphate synthase large subunit: carB (NCTC13079_01368); carbamoyl-phosphate synthase small subunit: carA (NCTC13079_01369).
  3-Methyl-2-oxobutanoic acid <=> 2-Dehydropantoate. 5,10-Methylenetetrahydrofolate + 3-Methyl-2-oxobutanoic acid + H2O <=> Tetrahydrofolate + 2-Dehydropantoate (R01226, EC 2.1.2.11). Catalysed by 3-methyl-2-oxobutanoate hydroxymethyltransferase: panB (NCTC13079_00295).
  (R)-Pantoate + beta-Alanine <=> Pantothenate. ATP + (R)-Pantoate + beta-Alanine <=> AMP + Diphosphate + Pantothenate (R02473, EC 6.3.2.1). Catalysed by pantoate--beta-alanine ligase: panC (NCTC13079_00296).
  D-Glucose 1-phosphate <=> dTDP-glucose. dTTP + D-Glucose 1-phosphate <=> Diphosphate + dTDP-glucose (R02328, EC 2.7.7.24). Catalysed by glucose-1-phosphate thymidylyltransferase: rmlA2 (NCTC13079_00031).
  Chorismate <=> Prephenate (R01715, EC 5.4.99.5). Catalysed by chorismate mutase: NCTC13079_00364.
  Phenylpyruvate <=> L-Phenylalanine. L-Phenylalanine + 2-Oxoglutarate <=> Phenylpyruvate + L-Glutamate (R00694, EC 2.6.1.1). Catalysed by aspartate aminotransferase: NCTC13079_00115; aspartate aminotransferase: aspC_1 (NCTC13079_00080).
  trans,trans-Farnesyl diphosphate <=> di-trans,poly-cis-Undecaprenyl diphosphate. trans,trans-Farnesyl diphosphate + 8 Isopentenyl diphosphate <=> di-trans,poly-cis-Undecaprenyl diphosphate + 8 Diphosphate (R06447, EC 2.5.1.31). Catalysed by undecaprenyl diphosphate synthase: uppS (NCTC13079_00794).
  Acetaldehyde <=> Acetate. Acetaldehyde + NAD+ + H2O <=> Acetate + NADH + H+ (R00710, EC 1.2.1.3). Catalysed by aldehyde dehydrogenase (NAD+): NCTC13079_00017.
  L-Aspartate <=> Oxaloacetate. L-Aspartate + 2-Oxoglutarate <=> Oxaloacetate + L-Glutamate (R00355, EC 2.6.1.1). Catalysed by aspartate aminotransferase: NCTC13079_00115; aspartate aminotransferase: aspC_1.
  Pyruvate <=> Phosphoenolpyruvate. ATP + Pyruvate + H2O <=> AMP + Phosphoenolpyruvate + Orthophosphate (R00199, EC 2.7.9.2). Catalysed by pyruvate, water dikinase: ppsA (NCTC13079_00964).
  Pyruvate <=> Phosphoenolpyruvate. ATP + Pyruvate <=> ADP + Phosphoenolpyruvate (R00200, EC 2.7.1.40). Catalysed by pyruvate kinase: pyk_1 (NCTC13079_01135), pyk_2 (NCTC13079_01385).
  Pyruvate <=> Acetyl-CoA. 2 Reduced ferredoxin + Acetyl-CoA + CO2 + 2 H+ <=> 2 Oxidized ferredoxin + Pyruvate + CoA (R01196, EC 1.2.7.1, 1.2.7.11). Catalysed by 2-oxoglutarate/2-oxoacid ferredoxin oxidoreductase subunit alpha: porA_1 (NCTC13079_00397); 2-oxoglutarate/2-oxoacid ferredoxin oxidoreductase subunit beta: NCTC13079_00396; pyruvate-ferredoxin/flavodoxin oxidoreductase: porA_2 (NCTC13079_00669), porA_3 (NCTC13079_01106).
  L-Tyrosine <=> 3-(4-Hydroxyphenyl)pyruvate. L-Tyrosine + 2-Oxoglutarate <=> 3-(4-Hydroxyphenyl)pyruvate + L-Glutamate (R00734, EC 2.6.1.1). Catalysed by aspartate aminotransferase: NCTC13079_00115; aspartate aminotransferase: aspC_1.
  Dimethylallyl diphosphate <=> tRNA containing 6-isopentenyladenosine. Dimethylallyl diphosphate + tRNA adenine <=> Diphosphate + tRNA containing 6-isopentenyladenosine (R01122, EC 2.5.1.75). Catalysed by tRNA dimethylallyltransferase: miaA (NCTC13079_00824).
  Dimethylallyl diphosphate <=> 1-Hydroxy-2-methyl-2-butenyl 4-diphosphate. Dimethylallyl diphosphate + 2 Oxidized ferredoxin + H2O <=> 1-Hydroxy-2-methyl-2-butenyl 4-diphosphate + 2 Reduced ferredoxin + 2 H+ (R08210, EC 1.17.7.4). Catalysed by 4-hydroxy-3-methylbut-2-en-1-yl diphosphate reductase: ypfD.
  2-Oxoglutarate <=> Succinyl-CoA. 2 Reduced ferredoxin + Succinyl-CoA + CO2 + 2 H+ <=> 2 Oxidized ferredoxin + 2-Oxoglutarate + CoA (R01197, EC 1.2.7.11, 1.2.7.3). Catalysed by 2-oxoglutarate/2-oxoacid ferredoxin oxidoreductase subunit alpha: porA_1; 2-oxoglutarate/2-oxoacid ferredoxin oxidoreductase subunit beta: NCTC13079_00396; 2-oxoglutarate ferredoxin oxidoreductase subunit delta: NCTC13079_00398; 2-oxoglutarate ferredoxin oxidoreductase subunit gamma: porC (NCTC13079_00395).
  L-Glutamate <=> 2-Oxoglutarate. 2 L-Glutamate + NADP+ <=> L-Glutamine + 2-Oxoglutarate + NADPH + H+ (R00114, EC 1.4.1.13). Catalysed by glutamate synthase (NADPH) small chain: gltD (NCTC13079_00561).
  3-Phospho-D-glycerate <=> 3-Phospho-D-glyceroyl phosphate. ATP + 3-Phospho-D-glycerate <=> ADP + 3-Phospho-D-glyceroyl phosphate (R01512, EC 2.7.2.3). Catalysed by phosphoglycerate kinase: pgk_tpi (NCTC13079_00405).
  3-Phospho-D-glycerate <=> 3-Phosphonooxypyruvate. 3-Phospho-D-glycerate + NAD+ <=> 3-Phosphonooxypyruvate + NADH + H+ (R01513, EC 1.1.1.95). Catalysed by D-3-phosphoglycerate dehydrogenase / 2-oxoglutarate reductase: serA (NCTC13079_00269).
  L-Serine <=> Pyruvate. L-Serine <=> Pyruvate + Ammonia (R00220, EC 4.3.1.17). Catalysed by L-serine dehydratase: sdhA (NCTC13079_01463), sdhB (NCTC13079_01464).
  O-Phospho-L-serine <=> 3-Phosphonooxypyruvate. O-Phospho-L-serine + 2-Oxoglutarate <=> 3-Phosphonooxypyruvate + L-Glutamate (R04173, EC 2.6.1.52). Catalysed by phosphoserine aminotransferase: serC (NCTC13079_00268).
  L-Homocysteine <=> L-Methionine. 5-Methyltetrahydrofolate + L-Homocysteine <=> Tetrahydrofolate + L-Methionine (R00946, EC 2.1.1.13). Catalysed by 5-methyltetrahydrofolate--homocysteine methyltransferase: metH (NCTC13079_01095).
  L-Homocysteine <=> L-Methionine. 5-Methyltetrahydropteroyltri-L-glutamate + L-Homocysteine <=> Tetrahydropteroyltri-L-glutamate + L-Methionine (R04405, EC 2.1.1.14). Catalysed by 5-methyltetrahydropteroyltriglutamate--homocysteine methyltransferase: metE (NCTC13079_01326).
  2-Phospho-D-glycerate <=> Phosphoenolpyruvate. 2-Phospho-D-glycerate <=> Phosphoenolpyruvate + H2O (R00658, EC 4.2.1.11). Catalysed by enolase 1/2/3: eno (NCTC13079_00408).
  2-Phospho-D-glycerate <=> 3-Phospho-D-glycerate (R01518, EC 5.4.2.12). Catalysed by 2,3-bisphosphoglycerate-independent phosphoglycerate mutase: gpmI (NCTC13079_00407).
  Ammonia <=> L-Glutamine. L-Glutamine + H2O <=> L-Glutamate + Ammonia (R00256, EC 6.3.5.5). Catalysed by carbamoyl-phosphate synthase large subunit: carB; carbamoyl-phosphate synthase small subunit: carA.
  L-Proline <=> (S)-1-Pyrroline-5-carboxylate. L-Proline + NAD+ <=> (S)-1-Pyrroline-5-carboxylate + NADH + H+ (R01248, EC 1.5.1.2). Catalysed by pyrroline-5-carboxylate reductase: proC (NCTC13079_00061).
  L-Proline <=> (S)-1-Pyrroline-5-carboxylate. L-Proline + NADP+ <=> (S)-1-Pyrroline-5-carboxylate + NADPH + H+ (R01251, EC 1.5.1.2). Catalysed by pyrroline-5-carboxylate reductase: proC.
  Links D-Glyceraldehyde and D-Glycerate. D-Glyceraldehyde + NAD+ + H2O <=> D-Glycerate + NADH + H+ (R01752, EC 1.2.1.3). Catalysed by aldehyde dehydrogenase (NAD+): NCTC13079_00017.
  Phosphatidate <=> CDP-diacylglycerol. CTP + Phosphatidate <=> Diphosphate + CDP-diacylglycerol (R01799, EC 2.7.7.41). Catalysed by phosphatidate cytidylyltransferase: cdsA (NCTC13079_00795).
  Phosphatidate <=> 1-Acyl-sn-glycerol 3-phosphate. Phosphatidate + CoA <=> 1-Acyl-sn-glycerol 3-phosphate + Acyl-CoA (R02241, EC 2.3.1.51). Catalysed by 1-acyl-sn-glycerol-3-phosphate acyltransferase: plsC (NCTC13079_00753).
  1,2-Diacyl-sn-glycerol <=> Phosphatidate. ATP + 1,2-Diacyl-sn-glycerol <=> ADP + Phosphatidate (R02240, EC 2.7.1.107). Catalysed by diacylglycerol kinase (ATP): dgkA (NCTC13079_00587); diacylglycerol kinase (ATP): dagK (NCTC13079_01408).
  sn-Glycerol 3-phosphate <=> Glycerone phosphate. sn-Glycerol 3-phosphate + NAD+ <=> Glycerone phosphate + NADH + H+ (R00842, EC 1.1.1.94). Catalysed by glycerol-3-phosphate dehydrogenase (NAD(P)+): gpsA (NCTC13079_00715).
  sn-Glycerol 3-phosphate <=> Glycerone phosphate. sn-Glycerol 3-phosphate + NADP+ <=> Glycerone phosphate + NADPH + H+ (R00844, EC 1.1.1.94). Catalysed by glycerol-3-phosphate dehydrogenase (NAD(P)+): gpsA.
  sn-Glycerol 3-phosphate <=> 1-Acyl-sn-glycerol 3-phosphate. Acyl phosphate + sn-Glycerol 3-phosphate <=> 1-Acyl-sn-glycerol 3-phosphate + Orthophosphate (R12241, EC 2.3.1.275). Catalysed by acyl phosphate:glycerol-3-phosphate acyltransferase: plsY (NCTC13079_00714).
  D-Ribulose 5-phosphate <=> D-Xylulose 5-phosphate (R01529, EC 5.1.3.1). Catalysed by ribulose-phosphate 3-epimerase: rpe (NCTC13079_00776).
  D-Fructose 6-phosphate <=> D-Fructose 1,6-bisphosphate. ATP + D-Fructose 6-phosphate <=> ADP + D-Fructose 1,6-bisphosphate (R00756, EC 2.7.1.11). Catalysed by 6-phosphofructokinase 1: pfkA (NCTC13079_01386).
  D-Fructose 1,6-bisphosphate <=> Glycerone phosphate + D-Glyceraldehyde 3-phosphate (R01068, EC 4.1.2.13). Catalysed by fructose-bisphosphate aldolase, class II: fba (NCTC13079_00835).
  D-Glyceraldehyde 3-phosphate <=> Glycerone phosphate (R01015, EC 5.3.1.1). Catalysed by triosephosphate isomerase (TIM): tpiA (NCTC13079_00406).
  D-Glyceraldehyde 3-phosphate <=> 3-Phospho-D-glyceroyl phosphate. D-Glyceraldehyde 3-phosphate + Orthophosphate + NAD+ <=> 3-Phospho-D-glyceroyl phosphate + NADH + H+ (R01061, EC 1.2.1.12). Catalysed by glyceraldehyde 3-phosphate dehydrogenase (phosphorylating): gap (NCTC13079_00404).
  D-Glyceraldehyde 3-phosphate + D-Fructose 6-phosphate <=> D-Erythrose 4-phosphate + D-Xylulose 5-phosphate. D-Fructose 6-phosphate + D-Glyceraldehyde 3-phosphate <=> D-Erythrose 4-phosphate + D-Xylulose 5-phosphate (R01067, EC 2.2.1.1). Catalysed by transketolase: tkt (NCTC13079_01036).
  D-Glyceraldehyde 3-phosphate + Sedoheptulose 7-phosphate <=> D-Xylulose 5-phosphate + D-Ribose 5-phosphate. Sedoheptulose 7-phosphate + D-Glyceraldehyde 3-phosphate <=> D-Ribose 5-phosphate + D-Xylulose 5-phosphate (R01641, EC 2.2.1.1). Catalysed by transketolase: tkt.
  D-Ribose 5-phosphate <=> 5-Phospho-alpha-D-ribose 1-diphosphate. ATP + D-Ribose 5-phosphate <=> AMP + 5-Phospho-alpha-D-ribose 1-diphosphate (R01049, EC 2.7.6.1). Catalysed by ribose-phosphate pyrophosphokinase: prs (NCTC13079_00534).
  D-Ribose 5-phosphate <=> D-Ribulose 5-phosphate (R01056, EC 5.3.1.6). Catalysed by ribose 5-phosphate isomerase B: rpiB (NCTC13079_00317).
  D-Glyceraldehyde 3-phosphate + Sedoheptulose 7-phosphate <=> D-Erythrose 4-phosphate + D-Fructose 6-phosphate. Sedoheptulose 7-phosphate + D-Glyceraldehyde 3-phosphate <=> D-Erythrose 4-phosphate + D-Fructose 6-phosphate (R08575, EC 2.2.1.2). Catalysed by transaldolase: tal (NCTC13079_00834).
  D-Fructose 6-phosphate <=> D-Fructose 1,6-bisphosphate. D-Fructose 1,6-bisphosphate + H2O <=> D-Fructose 6-phosphate + Orthophosphate (R00762, EC 3.1.3.11). Catalysed by fructose-1,6-bisphosphatase II: glpX (NCTC13079_00833); fructose-1,6-bisphosphatase III: fbp (NCTC13079_01509).
  L-2-Aminoadipate <=> 2-Oxoadipate. L-2-Aminoadipate + 2-Oxoglutarate <=> 2-Oxoadipate + L-Glutamate (R01939, EC 2.6.1.39). Catalysed by 2-aminoadipate transaminase: lysN.
  Isocitrate <=> 2-Oxoglutarate. Isocitrate + NAD+ <=> 2-Oxoglutarate + CO2 + NADH + H+ (R00709, EC 1.1.1.41). Catalysed by isocitrate dehydrogenase (NAD+): icd (NCTC13079_01416).
  D-Glucose 1-phosphate <=> alpha-D-Glucose 6-phosphate (R00959, EC 5.4.2.2). Catalysed by phosphoglucomutase: pgcA (NCTC13079_00971).
  alpha-D-Glucose 6-phosphate <=> beta-D-Glucose 6-phosphate (R02739, EC 5.3.1.9). Catalysed by glucose-6-phosphate isomerase: pgi (NCTC13079_01052).
  alpha-D-Glucose 6-phosphate <=> beta-D-Fructose 6-phosphate (R02740, EC 5.3.1.9). Catalysed by glucose-6-phosphate isomerase: pgi.
  alpha-D-Glucose 6-phosphate <=> D-Fructose 6-phosphate (R13199, EC 5.3.1.9). Catalysed by glucose-6-phosphate isomerase: pgi.
  D-Glucose 1-phosphate <=> D-Glucose 6-phosphate (R08639, EC 5.4.2.2). Catalysed by phosphoglucomutase: pgcA.
  D-Glucose 6-phosphate <=> D-Glucose. ATP + D-Glucose <=> ADP + D-Glucose 6-phosphate (R00299, EC 2.7.1.2). Catalysed by glucokinase: nagK (NCTC13079_01195).
  D-Glucose 6-phosphate <=> D-Fructose 6-phosphate (R00771, EC 5.3.1.9). Catalysed by glucose-6-phosphate isomerase: pgi.
  Starch <=> D-Glucose 1-phosphate. Starch + Orthophosphate <=> Amylose + D-Glucose 1-phosphate (R02111, EC 2.4.1.1). Catalysed by glycogen phosphorylase: malP (NCTC13079_00617); 4-alpha-glucanotransferase: malQ (NCTC13079_00616); pullulanase: amyX (NCTC13079_00169).
  L-Homoserine <=> O-Succinyl-L-homoserine. Succinyl-CoA + L-Homoserine <=> CoA + O-Succinyl-L-homoserine (R01777, EC 2.3.1.46). Catalysed by homoserine O-succinyltransferase/O-acetyltransferase: metA (NCTC13079_00265).
  Succinate <=> Fumarate. Fumarate + Coenzyme M + Coenzyme B <=> Succinate + Coenzyme M 7-mercaptoheptanoylthreonine-phosphate heterodisulfide (R10660, EC 1.3.4.1). Catalysed by fumarate reductase (CoM/CoB) subunit B: NCTC13079_01033.
  L-Threonine <=> Glycine. L-Threonine <=> Glycine + Acetaldehyde (R00751, EC 4.1.2.48). Catalysed by threonine aldolase: ltaE (NCTC13079_01471).
  Aminofructose 6-phosphate <=> Iminoerythrose 4-phosphate. Aminofructose 6-phosphate + D-Ribose 5-phosphate <=> Iminoerythrose 4-phosphate + Sedoheptulose 7-phosphate (R06590, EC 2.2.1.1). Catalysed by transketolase: tkt.
  AMP <=> ADP. ATP + AMP <=> 2 ADP (R00127, EC 2.7.4.3). Catalysed by adenylate kinase: adk (NCTC13079_01230).
  IMP <=> 1-(5'-Phosphoribosyl)-5-formamido-4-imidazolecarboxamide. IMP + H2O <=> 1-(5'-Phosphoribosyl)-5-formamido-4-imidazolecarboxamide (R01127, EC 3.5.4.10). Catalysed by phosphoribosylaminoimidazolecarboxamide formyltransferase / IMP cyclohydrolase: purH (NCTC13079_01290).
  IMP <=> Xanthosine 5'-phosphate. IMP + NAD+ + H2O <=> Xanthosine 5'-phosphate + NADH + H+ (R01130, EC 1.1.1.205). Catalysed by IMP dehydrogenase: guaB (NCTC13079_00758).
  Xanthosine 5'-phosphate <=> Xanthine. Xanthosine 5'-phosphate + Diphosphate <=> Xanthine + 5-Phospho-alpha-D-ribose 1-diphosphate (R02142, EC 2.4.2.8). Catalysed by hypoxanthine phosphoribosyltransferase: hpt_1 (NCTC13079_00544), hpt_2 (NCTC13079_01003).
  Xanthosine 5'-phosphate <=> Xanthosine. Xanthosine 5'-phosphate + H2O <=> Xanthosine + Orthophosphate (R02719, EC 3.1.3.5). Catalysed by 5'/3'-nucleotidase: surE (NCTC13079_00051); 5'-nucleotidase / UDP-sugar diphosphatase: yfkN (NCTC13079_01067).
  Xanthosine <=> Xanthine. Xanthosine + Orthophosphate <=> Xanthine + alpha-D-Ribose 1-phosphate (R02297, EC 2.4.2.1). Catalysed by purine-nucleoside phosphorylase: punA (NCTC13079_00744).
  L-Asparagine <=> L-Aspartate. ATP + L-Aspartate + Ammonia <=> AMP + Diphosphate + L-Asparagine (R00483, EC 6.3.1.1). Catalysed by aspartate--ammonia ligase: asnA (NCTC13079_00863).
  (S)-Lactate <=> Pyruvate. (S)-Lactate + NAD+ <=> Pyruvate + NADH + H+ (R00703, EC 1.1.1.27). Catalysed by L-lactate dehydrogenase: ldh_1 (NCTC13079_00556), ldh_2 (NCTC13079_01190).
  5-Phosphoribosylamine <=> 5-Phospho-alpha-D-ribose 1-diphosphate. 5-Phosphoribosylamine + Diphosphate + L-Glutamate <=> L-Glutamine + 5-Phospho-alpha-D-ribose 1-diphosphate + H2O (R01072, EC 2.4.2.14). Catalysed by amidophosphoribosyltransferase: purF (NCTC13079_01293).
  Butanoyl-CoA <=> Crotonoyl-CoA. Butanoyl-CoA + FAD <=> FADH2 + Crotonoyl-CoA (R01175, EC 1.3.8.1). Catalysed by butyryl-CoA dehydrogenase: NCTC13079_01051.
  beta-D-Glucose <=> beta-D-Glucose 6-phosphate. ATP + beta-D-Glucose <=> ADP + beta-D-Glucose 6-phosphate (R01600, EC 2.7.1.2). Catalysed by glucokinase: nagK.
  alpha-D-Glucose <=> alpha-D-Glucose 6-phosphate. ATP + alpha-D-Glucose <=> ADP + alpha-D-Glucose 6-phosphate (R01786, EC 2.7.1.2). Catalysed by glucokinase: nagK.
  (S)-3-Hydroxybutanoyl-CoA <=> Crotonoyl-CoA. (S)-3-Hydroxybutanoyl-CoA <=> Crotonoyl-CoA + H2O (R03026, EC 4.2.1.150). Catalysed by short-chain-enoyl-CoA hydratase: echA8 (NCTC13079_01504).
  (S)-2-Methylbutanoyl-CoA <=> 2-Methylbut-2-enoyl-CoA. (S)-2-Methylbutanoyl-CoA + Acceptor <=> 2-Methylbut-2-enoyl-CoA + Reduced acceptor (R03172, EC 1.3.8.1). Catalysed by butyryl-CoA dehydrogenase: NCTC13079_01051.
  5'-Phosphoribosylglycinamide <=> 5'-Phosphoribosyl-N-formylglycinamide. 10-Formyltetrahydrofolate + 5'-Phosphoribosylglycinamide <=> Tetrahydrofolate + 5'-Phosphoribosyl-N-formylglycinamide (R04325, EC 2.1.2.2). Catalysed by phosphoribosylglycinamide formyltransferase 1: purN (NCTC13079_01291).
  5'-Phosphoribosyl-N-formylglycinamide <=> 2-(Formamido)-N1-(5'-phosphoribosyl)acetamidine. ATP + 5'-Phosphoribosyl-N-formylglycinamide + L-Glutamine + H2O <=> ADP + Orthophosphate + 2-(Formamido)-N1-(5'-phosphoribosyl)acetamidine + L-Glutamate (R04463, EC 6.3.5.3). Catalysed by phosphoribosylformylglycinamidine synthase: purD (NCTC13079_01289).
  2-(Formamido)-N1-(5'-phosphoribosyl)acetamidine <=> Aminoimidazole ribotide. ATP + 2-(Formamido)-N1-(5'-phosphoribosyl)acetamidine <=> ADP + Orthophosphate + Aminoimidazole ribotide (R04208, EC 6.3.3.1). Catalysed by phosphoribosylformylglycinamidine cyclo-ligase: purM (NCTC13079_01292).
  5-Carboxyamino-1-(5-phospho-D-ribosyl)imidazole <=> 1-(5-Phospho-D-ribosyl)-5-amino-4-imidazolecarboxylate (R07405, EC 5.4.99.18). Catalysed by 5-(carboxyamino)imidazole ribonucleotide mutase: purE_1 (NCTC13079_00759).
  1-(5-Phospho-D-ribosyl)-5-amino-4-imidazolecarboxylate <=> 1-(5'-Phosphoribosyl)-5-amino-4-(N-succinocarboxamide)-imidazole. ATP + 1-(5-Phospho-D-ribosyl)-5-amino-4-imidazolecarboxylate + L-Aspartate <=> ADP + Orthophosphate + 1-(5'-Phosphoribosyl)-5-amino-4-(N-succinocarboxamide)-imidazole (R04591, EC 6.3.2.6). Catalysed by phosphoribosylaminoimidazole-succinocarboxamide synthase: purC (NCTC13079_01356).
  1-(5'-Phosphoribosyl)-5-amino-4-imidazolecarboxamide <=> 1-(5'-Phosphoribosyl)-5-formamido-4-imidazolecarboxamide. 10-Formyltetrahydrofolate + 1-(5'-Phosphoribosyl)-5-amino-4-imidazolecarboxamide <=> Tetrahydrofolate + 1-(5'-Phosphoribosyl)-5-formamido-4-imidazolecarboxamide (R04560, EC 2.1.2.3). Catalysed by phosphoribosylaminoimidazolecarboxamide formyltransferase / IMP cyclohydrolase: purH.
  Phenyllactate <=> (R)-Phenyllactyl-CoA. (E)-Cinnamoyl-CoA + Phenyllactate <=> trans-Cinnamate + (R)-Phenyllactyl-CoA (R07796, EC 2.8.3.17). Catalysed by cinnamoyl-CoA:phenyllactate CoA-transferase: frc (NCTC13079_00074).

Other genes on the map
  plsX (NCTC13079_00879): Phosphate acyltransferase [K03621; EC 2.3.1.274]

Name of this pathway: Biosynthesis of secondary metabolites - Aedoeadaptatus ivorii
KEGG pathway piv01110
Class: Pathway map

Modules complete in this genome
  Cysteine biosynthesis, serine => cysteine (M00021)
  C10-C20 isoprenoid biosynthesis, bacteria (M00364)
  Threonine biosynthesis, aspartate => homoserine => threonine (M00018)
